Cardiolipin Biosynthesis CL(18:1(9Z)/20:2(11Z,14Z)/20:5(5Z,8Z,11Z,14Z,17Z)/20:5(5Z,8Z,11Z,14Z,17Z)) (PW216984)

Organism: Homo sapiens
Category: Metabolic

Description:
Cardiolipin (CL) is an important component of the inner mitochondrial membrane where it constitutes about 20% of the total lipid composition. It is essential for the optimal function of numerous enzymes that are involved in mitochondrial energy metabolism (Wikipedia). Cardiolipin biosynthesis occurs mainly in the mitochondria, but there also exists an alternative synthesis route for CDP-diacylglycerol that takes place in the endoplasmic reticulum. This second route may supplement this pathway. All membrane-localized enzymes are coloured dark green in the image. First, dihydroxyacetone phosphate (or glycerone phosphate) from glycolysis is used by the cytosolic enzyme glycerol-3-phosphate dehydrogenase [NAD(+)] to synthesize sn-glycerol 3-phosphate. Second, the mitochondrial outer membrane enzyme glycerol-3-phosphate acyltransferase esterifies an acyl-group to the sn-1 position of sn-glycerol 3-phosphate to form 1-acyl-sn-glycerol 3-phosphate (lysophosphatidic acid or LPA). Third, the enzyme 1-acyl-sn-glycerol-3-phosphate acyltransferase converts LPA into phosphatidic acid (PA or 1,2-diacyl-sn-glycerol 3-phosphate) by esterifying an acyl-group to the sn-2 position of the glycerol backbone. PA is then transferred to the inner mitochondrial membrane to continue cardiolipin synthesis. Fourth, magnesium-dependent phosphatidate cytidylyltransferase catalyzes the conversion of PA into CDP-diacylglycerol. Fifth, CDP-diacylglycerol--glycerol-3-phosphate 3-phosphatidyltransferase synthesizes phosphatidylglycerophosphate (PGP). Sixth, phosphatidylglycerophosphatase and protein-tyrosine phosphatase dephosphorylates PGP to form phosphatidylglycerol (PG). Last, cardiolipin synthase catalyzes the synthesis of cardiolipin by transferring a phosphatidyl group from a second CDP-diacylglycerol to PG. It requires a divalent metal cation cofactor.

Reactions among these elements:
1. Dihydroxyacetone phosphate + NADH => Glycerol 3-phosphate + NAD; catalyst: Glycerol-3-phosphate dehydrogenase [NAD(+)], cytoplasmic (GPD1)
2. Oleoyl-CoA + Glycerol 3-phosphate => Coenzyme A + LysoPA(18:1(9Z)/0:0); catalyst: Glycerol-3-phosphate acyltransferase (GPAM), glycerol-3-phosphate acyltransferase
3. LysoPA(18:1(9Z)/0:0) + Eicosadienoyl-CoA => Coenzyme A + PA(18:1(9Z)/20:2(11Z,14Z)); catalyst: 1-Acyl-sn-glycerol-3-phosphate acyltransferase epsilon

Proteins:
Glycerol-3-phosphate dehydrogenase [NAD(+)], cytoplasmic (GPD1, P21695); 1-Acyl-sn-glycerol-3-phosphate acyltransferase epsilon (AGPAT5, Q9NUQ2); Phosphatidate cytidylyltransferase 2 (CDS2, O95674); CDP-diacylglycerol--glycerol-3-phosphate 3-phosphatidyltransferase, mitochondrial (PGS1, Q32NB8); Phosphatidylglycerophosphatase and protein-tyrosine phosphatase 1 (PTPMT1, Q8WUK0); Cardiolipin synthase (CRLS1, Q9UJA2); Glycerol-3-phosphate acyltransferase

Genes in the diagram:
GPAM

Metabolites:
CDP-DG(20:5(5Z,8Z,11Z,14Z,17Z)/20:5(5Z,8Z,11Z,14Z,17Z)); Coenzyme A; Cytidine monophosphate; Cytidine triphosphate; Dihydroxyacetone phosphate; Eicosadienoyl-CoA; Glycerol 3-phosphate; Hydrogen Ion; LysoPA(18:1(9Z)/0:0); NAD; NADH; Oleoyl-CoA; PA(18:1(9Z)/20:2(11Z,14Z)); PG(16:0/16:0); Phosphate; Pyrophosphate; Water

References:
PMID 16678169, PMID 21173190, PMID 22409430, PMID 16460752